Teichoic acid biosynthesis - Burkholderia thailandensis MSMB121
KEGG pathway btd00552
Organism: Burkholderia thailandensis MSMB121 (Prokaryotes > Bacteria > Betaproteobacteria > Burkholderia)
Derived from the reference map by orthology, which does not show that the pathway is active here.
Class: Metabolism > Glycan biosynthesis and metabolism

[Reactions]
  di-trans,poly-cis-Undecaprenyl diphosphate => di-trans,poly-cis-Undecaprenyl phosphate. di-trans,poly-cis-Undecaprenyl diphosphate + H2O <=> di-trans,poly-cis-Undecaprenyl phosphate + Orthophosphate (R05627, EC 3.6.1.27). Catalysed by undecaprenyl-diphosphatase: BTI_2450, uppP (BTI_962); undecaprenyl-diphosphatase: BTI_4737.
